Peroxisome - Streptococcus pneumoniae TCH8431/19A (serotype 19A)
KEGG pathway snc04146
Organism: Streptococcus pneumoniae TCH8431/19A (serotype 19A) (Prokaryotes > Bacteria > Bacilli > Streptococcus)
Projected from a reference pathway through KEGG orthologs, so not all of it need apply to this organism.
Only part of this genome's gene assignments is listed here.
Class: Cellular Processes > Transport and catabolism

[Genes]
  mvk (HMPREF0837_10679): mevalonate kinase [K00869; EC 2.7.1.36]
  HMPREF0837_11048: superoxide dismutase, Mn\/Fe family [K04564; EC 1.15.1.1]
